L-phenylalanine degradation II (anaerobic) in an organism or community that the file does not name
Subsystem of BA (cumbof/muODE), a genome-scale metabolic model of an organism or community that the file does not name. It holds 11 reactions and 2 genes.

1. L-Aspartate:2-oxoglutarate aminotransferase (rxn00260_c0), EC 2.6.1.1, 2.6.1.57, 2.6.1.27
   2-Oxoglutarate + L-Aspartate <-> L-Glutamate + Oxaloacetate  (cytosol)
   Genes: AP009256_1_205 or AP009256_1_254
   KEGG R00355; MetaNetX MNXR96079

2. L-Tryptophan:2-oxoglutarate aminotransferase (rxn00483_c0), EC 2.6.1.1, 2.6.1.57, 2.6.1.27
   2-Oxoglutarate + L-Tryptophan <-> L-Glutamate + Indolepyruvate  (cytosol)
   Genes: AP009256_1_205 or AP009256_1_254
   KEGG R00684; MetaNetX MNXR104947

3. L-Phenylalanine:2-oxoglutarate aminotransferase (rxn00493_c0), EC 2.6.1.1, 2.6.1.57, 2.6.1.27
   2-Oxoglutarate + L-Phenylalanine <-> L-Glutamate + Phenylpyruvate  (cytosol)
   Genes: AP009256_1_205 or AP009256_1_254
   MetaNetX MNXR102631

4. L-Tyrosine:2-oxoglutarate aminotransferase (rxn00527_c0), EC 2.6.1.1, 2.6.1.57, 2.6.1.27
   2-Oxoglutarate + L-Tyrosine <-> L-Glutamate + p-hydroxyphenylpyruvate  (cytosol)
   Genes: AP009256_1_205 or AP009256_1_254
   KEGG R00734; MetaNetX MNXR105000

5. L-Cysteine:2-oxoglutarate aminotransferase (rxn00647_c0), EC 2.6.1.1, 2.6.1.57, 2.6.1.27
   2-Oxoglutarate + L-Cysteine <-> L-Glutamate + Mercaptopyruvate  (cytosol)
   Genes: AP009256_1_205 or AP009256_1_254
   KEGG R00895, R00896; MetaNetX MNXR96990

6. L-Cysteate:2-oxoglutarate aminotransferase (rxn01757_c0), EC 2.6.1.1, 2.6.1.57, 2.6.1.27
   2-Oxoglutarate + L-Cysteate <-> L-Glutamate + 3-Sulfopyruvate  (cytosol)
   Genes: AP009256_1_205 or AP009256_1_254
   KEGG R02433; MetaNetX MNXR95161

7. 3-Sulfino-L-alanine:2-oxoglutarate aminotransferase (rxn01906_c0), EC 2.6.1.1, 2.6.1.57, 2.6.1.27
   2-Oxoglutarate + 3-Sulfinoalanine <-> L-Glutamate + 3-Sulfinopyruvate  (cytosol)
   Genes: AP009256_1_205 or AP009256_1_254
   KEGG R02619; MetaNetX MNXR107620

8. 5-Hydroxy-L-tryptophan:2-oxoglutarate aminotransferase (rxn01947_c0), EC 2.6.1.1, 2.6.1.57, 2.6.1.27
   2-Oxoglutarate + 5-Hydroxy-L-tryptophan <-> L-Glutamate + 5-Hydroxyindolepyruvate  (cytosol)
   Genes: AP009256_1_205 or AP009256_1_254
   MetaNetX MNXR107675

9. 2-keto-4-methylthiobutyrate transamination (rxn05108_c0), EC 2.6.1.1, 2.6.1.57, 2.6.1.27
   L-Glutamate + 4-methylthio 2-oxobutyrate <-> 2-Oxoglutarate + L-Methionine  (cytosol)
   Genes: AP009256_1_205 or AP009256_1_254
   KEGG R07396; MetaNetX MNXR95923

10. L-erythro-4-Hydroxyglutamate:2-oxoglutarate aminotransferase (rxn15507_c0), EC 2.6.1.1, 2.6.1.57, 2.6.1.27
   2-Oxoglutarate + (2S,4R)-2-amino-4-hydroxypentanedioate <-> L-Glutamate + (2R)-2-hydroxy-4-oxopentanedioate  (cytosol)
   Genes: AP009256_1_205 or AP009256_1_254

11. L-arogenate:2-oxoglutarate aminotransferase (rxn01270_c0), EC 2.6.1.1, 2.6.1.57, 2.6.1.27
   Oxaloacetate + Pretyrosine <-> L-Aspartate + Prephenate  (cytosol)
   Genes: AP009256_1_205 or AP009256_1_254
   KEGG R01731; MetaNetX MNXR107146